39778.224 (emmamglass/Bacterial_Pathogens_GENRE_Database): Nitrotoluene degradation
Organism: Veillonella dispar
4 reactions and 4 genes.
The model file names no subsystems; reactions are grouped by the subsystem or pathway that their identifiers have in BiGG, VMH, KEGG or MetaCyc, so a group may be only a fragment of its pathway.
Gene identifiers with a prefix, such as vdn:NCTC11831_00196, appear to be sequence matches in KEGG and can belong to other species.

1. rxn07824, EC 1.12.99.6, 1.2.7.1, 1.2.99.2
   2,4-Diamino-6-nitrotoluene <-> 2,4-Diamino-6-hydroxylaminotoluene  (cytosol)
   Genes: vdn:NCTC11831_00196 or vdn:NCTC11831_00694 or vdn:NCTC11831_00693

2. rxn07804, EC 1.-.-.-
   Trinitrotoluene + 2 NADPH + 2 H+ <-> 4-Hydroxylamino-2,6-dinitrotoluene + H2O + 2 NADP  (cytosol)
   Genes: dug:HH213_15390

3. rxn07807, EC 1.-.-.-
   2 NADH + 2 H+ + Trinitrotoluene <-> H2O + 2 NAD + 4-Hydroxylamino-2,6-dinitrotoluene  (cytosol)
   Genes: dug:HH213_15390

4. rxn07832, EC 1.-.-.-
   2 NADH + 2 H+ + Trinitrotoluene <-> 2-Hydroxylamino-4,6-dinitrotoluene + H2O + 2 NAD  (cytosol)
   Genes: dug:HH213_15390